Cardiolipin Biosynthesis CL(i-15:0/i-18:0/22:0/a-25:0) (SMP0523647)

Organism: Mus musculus
Category: Metabolite Pathway / Metabolic

Summary:
Cardiolipin (CL) is an important component of the inner mitochondrial membrane where it constitutes about 20% of the total lipid composition. It is essential for the optimal function of numerous enzymes that are involved in mitochondrial energy metabolism (Wikipedia). Cardiolipin biosynthesis occurs mainly in the mitochondria, but there also exists an alternative synthesis route for CDP-diacylglycerol that takes place in the endoplasmic reticulum. This second route may supplement this pathway. All membrane-localized enzymes are coloured dark green in the image. First, dihydroxyacetone phosphate (or glycerone phosphate) from glycolysis is used by the cytosolic enzyme glycerol-3-phosphate dehydrogenase [NAD(+)] to synthesize sn-glycerol 3-phosphate. Second, the mitochondrial outer membrane enzyme glycerol-3-phosphate acyltransferase esterifies an acyl-group to the sn-1 position of sn-glycerol 3-phosphate to form 1-acyl-sn-glycerol 3-phosphate (lysophosphatidic acid or LPA). Third, the enzyme 1-acyl-sn-glycerol-3-phosphate acyltransferase converts LPA into phosphatidic acid (PA or 1,2-diacyl-sn-glycerol 3-phosphate) by esterifying an acyl-group to the sn-2 position of the glycerol backbone. PA is then transferred to the inner mitochondrial membrane to continue cardiolipin synthesis. Fourth, magnesium-dependent phosphatidate cytidylyltransferase catalyzes the conversion of PA into CDP-diacylglycerol. Fifth, CDP-diacylglycerol--glycerol-3-phosphate 3-phosphatidyltransferase synthesizes phosphatidylglycerophosphate (PGP). Sixth, phosphatidylglycerophosphatase and protein-tyrosine phosphatase dephosphorylates PGP to form phosphatidylglycerol (PG). Last, cardiolipin synthase catalyzes the synthesis of cardiolipin by transferring a phosphatidyl group from a second CDP-diacylglycerol to PG. It requires a divalent metal cation cofactor.

Proteins:
Glycerol-3-phosphate dehydrogenase [NAD(+)], cytoplasmic (Gpd1, P13707); Glycerol-3-phosphate dehydrogenase [NAD(+)], cytoplasmic (Gpd1, Q5DTS5); 1-Acyl-sn-glycerol-3-phosphate acyltransferase epsilon (Agpat5, Q9D1E8); 1-acyl-sn-glycerol-3-phosphate acyltransferase epsilon (Agpat5, Q8CGN6); Phosphatidate cytidylyltransferase 2 (Cds2, Q99L43); Phosphatidate cytidylyltransferase 2 (Cds2, Q6NSU1); CDP-diacylglycerol--glycerol-3-phosphate 3-phosphatidyltransferase, mitochondrial (Pgs1, Q8BHF7); CDP-diacylglycerol--glycerol-3-phosphate 3-phosphatidyltransferase, mitochondrial (Pgs1, Q8R4R7); Phosphatidylglycerophosphatase and protein-tyrosine phosphatase 1 (Ptpmt1, Q66GT5); Phosphatidylglycerophosphatase and protein-tyrosine phosphatase 1 (Ptpmt1, Q9D622); Glycerol-3-phosphate acyltransferase; Cardiolipin synthase

Genes in the diagram:
Gpam, Crls1

Metabolites:
CDP-DG(i-15:0/i-18:0); Coenzyme A; Cytidine monophosphate; Cytidine triphosphate; Dihydroxyacetone phosphate; Glycerol 3-phosphate; Hydrogen Ion; Isooctadecanoyl-CoA; Isopentadecanoyl-CoA; LysoPA(i-15:0/0:0); NAD; NADH; PG(16:0/16:0); Phosphate; Pyrophosphate; Water

Reactions among these elements:
1. Dihydroxyacetone phosphate + NADH => Glycerol 3-phosphate + NAD; catalyst: Glycerol-3-phosphate dehydrogenase [NAD(+)], cytoplasmic (Gpd1)
2. Isopentadecanoyl-CoA + Glycerol 3-phosphate => Coenzyme A + LysoPA(i-15:0/0:0); catalyst: Glycerol-3-phosphate acyltransferase

References:
PMID 3027100, PMID 3755721, PMID 3015943, PMID 1721057, PMID 16682971, PMID 16141072